One subsystem of Salmonella_4 (cgj-tang/MAMBO_MCMC_run), a genome-scale metabolic model of an organism or community that the file does not name: 18 reactions and 5 genes.
The model file names no subsystems; reactions are grouped by the subsystem or pathway that their identifiers have in BiGG, VMH, KEGG or MetaCyc, so a group may be only a fragment of its pathway.

1. (S)-3-Hydroxytetradecanoyl-CoA hydro-lyase, EC 4.2.1.17, 4.2.1.74
   (S)-3-Hydroxytetradecanoyl-CoA <=> H2O + (2E)-Tetradecenoyl-CoA  (cytosol_0)
   Genes: (kb|g.1630.peg.353) or (kb|g.1630.peg.2469)

2. Lauroyl-CoA:acetyl-CoA C-acyltransferase, EC 2.3.1.16
   Acetyl-CoA + Lauroyl-CoA <=> CoA + 3-Oxotetradecanoyl-CoA  (cytosol_0)
   Genes: (kb|g.1630.peg.2522) or (kb|g.1630.peg.383)

3. (S)-3-Hydroxytetradecanoyl-CoA:NAD+ oxidoreductase, EC 1.1.1.211, 1.1.1.35
   NAD + (S)-3-Hydroxytetradecanoyl-CoA <=> NADH + H+ + 3-Oxotetradecanoyl-CoA  (cytosol_0)
   Genes: unknown gene and ((kb|g.1630.peg.353) or (kb|g.1630.peg.2469))

4. (S)-Hydroxydecanoyl-CoA:NAD+ oxidoreductase, EC 1.1.1.211, 1.1.1.35
   NAD + (S)-Hydroxydecanoyl-CoA <=> NADH + H+ + 3-Oxodecanoyl-CoA  (cytosol_0)
   Genes: unknown gene and ((kb|g.1630.peg.353) or (kb|g.1630.peg.2469))

5. Octanoyl-CoA:acetyl-CoA C-acyltransferase, EC 2.3.1.16
   Acetyl-CoA + Octanoyl-CoA <=> CoA + 3-Oxodecanoyl-CoA  (cytosol_0)
   Genes: (kb|g.1630.peg.2522) or (kb|g.1630.peg.383)

6. (S)-Hydroxydecanoyl-CoA hydro-lyase, EC 4.2.1.17, 4.2.1.74
   (S)-Hydroxydecanoyl-CoA <=> H2O + (2E)-Decenoyl-CoA  (cytosol_0)
   Genes: (kb|g.1630.peg.353) or (kb|g.1630.peg.2469)

7. (S)-3-Hydroxydodecanoyl-CoA hydro-lyase, EC 4.2.1.17, 4.2.1.74
   (S)-3-Hydroxydodecanoyl-CoA <=> H2O + (2E)-Dodecenoyl-CoA  (cytosol_0)
   Genes: (kb|g.1630.peg.353) or (kb|g.1630.peg.2469)

8. Hexanoyl-CoA:acetyl-CoA C-acyltransferase, EC 2.3.1.16
   Acetyl-CoA + Hexanoyl-CoA <=> CoA + 3-Oxooctanoyl-CoA  (cytosol_0)
   Genes: (kb|g.1630.peg.2522) or (kb|g.1630.peg.383)

9. (S)-Hydroxyoctanoyl-CoA:NAD+ oxidoreductase, EC 1.1.1.211, 1.1.1.35
   NAD + (S)-Hydroxyoctanoyl-CoA <=> NADH + H+ + 3-Oxooctanoyl-CoA  (cytosol_0)
   Genes: unknown gene and ((kb|g.1630.peg.353) or (kb|g.1630.peg.2469))

10. (S)-3-Hydroxyhexadecanoyl-CoA:NAD+ oxidoreductase, EC 1.1.1.211, 1.1.1.35
   NAD + (S)-3-Hydroxyhexadecanoyl-CoA <=> NADH + H+ + 3-Oxopalmitoyl-CoA  (cytosol_0)
   Genes: unknown gene and ((kb|g.1630.peg.353) or (kb|g.1630.peg.2469))

11. myristoyl-CoA:acetylCoA C-myristoyltransferase, EC 2.3.1.155, 2.3.1.16
   Acetyl-CoA + Myristoyl-CoA <=> CoA + 3-Oxopalmitoyl-CoA  (cytosol_0)
   Genes: (kb|g.1630.peg.2522) or (kb|g.1630.peg.383)

12. (S)-3-Hydroxydodecanoyl-CoA:NAD+ oxidoreductase, EC 1.1.1.211, 1.1.1.35
   NAD + (S)-3-Hydroxydodecanoyl-CoA <=> NADH + H+ + 3-Oxododecanoyl-CoA  (cytosol_0)
   Genes: unknown gene and ((kb|g.1630.peg.353) or (kb|g.1630.peg.2469))

13. Decanoyl-CoA:acetyl-CoA C-acyltransferase, EC 2.3.1.16
   Acetyl-CoA + Decanoyl-CoA <=> CoA + 3-Oxododecanoyl-CoA  (cytosol_0)
   Genes: (kb|g.1630.peg.2522) or (kb|g.1630.peg.383)

14. (S)-Hydroxyhexanoyl-CoA hydro-lyase, EC 4.2.1.-, 4.2.1.17, 4.2.1.74
   (S)-Hydroxyhexanoyl-CoA <=> H2O + (2E)-Hexenoyl-CoA  (cytosol_0)
   Genes: (kb|g.1630.peg.353) or (kb|g.1630.peg.2469)

15. Acetyl-CoA:acetyl-CoA C-acetyltransferase, EC 2.3.1.16, 2.3.1.9
   Acetyl-CoA + Butyryl-CoA <=> CoA + 3-Oxohexanoyl-CoA  (cytosol_0)
   Genes: ((kb|g.1630.peg.2522) or (kb|g.1630.peg.383)) or ((kb|g.1630.peg.2522) or (kb|g.1630.peg.383) or (kb|g.1630.peg.1054))

16. (S)-Hydroxyhexanoyl-CoA:NAD+ oxidoreductase, EC 1.1.1.211, 1.1.1.35
   NAD + (S)-Hydroxyhexanoyl-CoA <=> NADH + H+ + 3-Oxohexanoyl-CoA  (cytosol_0)
   Genes: unknown gene and ((kb|g.1630.peg.353) or (kb|g.1630.peg.2469))

17. (S)-3-Hydroxyhexadecanoyl-CoA hydro-lyase, EC 4.2.1.17, 4.2.1.74
   (S)-3-Hydroxyhexadecanoyl-CoA <=> H2O + (2E)-Hexadecenoyl-CoA  (cytosol_0)
   Genes: (kb|g.1630.peg.353) or (kb|g.1630.peg.2469)

18. (S)-Hydroxyoctanoyl-CoA hydro-lyase, EC 4.2.1.17, 4.2.1.74
   (S)-Hydroxyoctanoyl-CoA <=> H2O + (2E)-Octenoyl-CoA  (cytosol_0)
   Genes: (kb|g.1630.peg.353) or (kb|g.1630.peg.2469)

Subsystem: Fatty acid elongation